Retinol metabolism in Acetobacter pasteurianus IFO 3283-12
Subsystem of Path2Models BMID000000141264, a genome-scale metabolic model of Acetobacter pasteurianus IFO 3283-12. It holds 2 reactions and 3 genes.
The model assigns no subsystems; reactions are grouped by the KEGG pathway of their KEGG reaction, so a group may be only a fragment of its pathway. Arrows are two-way because the pipeline did not curate directions.

- H(+) + NADH(2-) + retinal ⇌ all-trans-retinol + NAD(+) in the intracellular. retinol:NAD+ oxidoreductase (EC 1.1.1.1, 1.1.1.105), encoded by APA12_00250 or APA12_08590 or APA12_12700.
- H(+) + retinal + NADPH ⇌ all-trans-retinol + NADP(+) in the intracellular. retinol: NADP+ oxidoreductase (EC 1.1.1.-, 1.1.1.105, 1.1.1.300), encoded by APA12_00250 or APA12_08590 or APA12_12700.